Riboflavin metabolism in Sulfurimonas autotrophica (strain ATCC BAA-671 / DSM 16294 / JCM 11897 / OK10)
Subsystem of Path2Models BMID000000141804, a genome-scale metabolic model of Sulfurimonas autotrophica (strain ATCC BAA-671 / DSM 16294 / JCM 11897 / OK10). It holds 12 reactions and 15 genes.
The model assigns no subsystems; reactions are grouped by the KEGG pathway of their KEGG reaction, so a group may be only a fragment of its pathway. Arrows are two-way because the pipeline did not curate directions.

reaction | equation | compartment | EC | gene rule | PMID
MNXR55426_i: ATP:FMN adenylyltransferase | H(+) + ATP + flavin mononucleotide ⇌ diphosphate(3-) + FAD | intracellular | 2.7.7.2 | Saut_0886 or MetaCyc_GH0V_916_MONOMER | -
MNXR2835_i: GTP 7,8-8,9-dihydrolase (diphosphate-forming) | 3 H2O + GTP ⇌ 2 H(+) + diphosphate(3-) + formate + 2,5-diamino-4-hydroxy-6-(5-phosphonatoribosylamino)pyrimidine(3-) | intracellular | 3.5.4.25 | Saut_0352 or Saut_1031 or MetaCyc_GH0V_1971_MONOMER or MetaCyc_GH0V_2142_MONOMER or MetaCyc_GH0V_363_MONOMER or MetaCyc_GH0V_1064_MONOMER | -
MNXR1583_i: 2,5-Diamino-6-hydroxy-4-(5-phosphoribosylamino)-pyrimidine 2-aminohydrolase | H(+) + H2O + 2,5-diamino-4-hydroxy-6-(5-phosphonatoribosylamino)pyrimidine(3-) ⇌ NH4(+) + 5-amino-6-(5-phospho-D-ribosylamino)uracil | intracellular | 3.5.4.26 | Saut_0704 or MetaCyc_GH0V_723_MONOMER | -
MNXR745_i: 5-amino-6-(5-phosphoribitylamino)uracil:NADP+ 1'-oxidoreductase | H(+) + 5-amino-6-(5-phospho-D-ribosylamino)uracil + NADPH ⇌ 5-amino-6-(5-phospho-D-ribitylamino)uracil + NADP(+) | intracellular | 1.1.1.193 | Saut_0704 or MetaCyc_GH0V_723_MONOMER | -
MNXR4352_i: R07280 | 5-amino-6-(D-ribitylamino)uracil + phosphate ⇌ 5-amino-6-(5-phospho-D-ribitylamino)uracil + H2O | intracellular | 3.1.3.- | - | -
MNXR55201_i: D-ribulose 5-phosphate formate-lyase (L-3,4-dihydroxybutan-2-one 4-phosphate-forming) | H(+) + 1-deoxy-L-glycero-tetrulose 4-phosphate + formate ⇌ D-ribulose 5-phosphate(2-) | intracellular | 4.1.99.12 | Saut_1031 or MetaCyc_GH0V_1064_MONOMER | -
MNXR55877_i: ATP:riboflavin 5'-phosphotransferase | H(+) + flavin mononucleotide + ADP ⇌ riboflavin + ATP | intracellular | 2.7.1.26 | Saut_0886 or MetaCyc_GH0V_916_MONOMER | -
MNXR4584_i: 6,7-Dimethyl-8-(1-D-ribityl)lumazine:6,7-dimethyl-8-(1-D-ribityl)lumazine 2,3-butanediyltransferase | H(+) + riboflavin + 5-amino-6-(D-ribitylamino)uracil ⇌ H(+) + 2 6,7-dimethyl-8-(1-D-ribityl)lumazine | intracellular | 2.5.1.9 | Saut_1933 or MetaCyc_GH0V_382_MONOMER or MetaCyc_GH0V_1981_MONOMER | -
MNXR55878_i: 5-amino-6-(D-ribitylamino)uracil butanedionetransferase | H(+) + 6,7-dimethyl-8-(1-D-ribityl)lumazine + 2 H2O + phosphate ⇌ H(+) + 1-deoxy-L-glycero-tetrulose 4-phosphate + 5-amino-6-(D-ribitylamino)uracil | intracellular | 2.5.1.78, 2.5.1.9 | Saut_0371 or MetaCyc_GH0V_382_MONOMER | -
MNXR57281_i: CTP:riboflavin 5'-phosphotransferase | H(+) + CDP + flavin mononucleotide ⇌ riboflavin + CTP(3-) | intracellular | 2.7.1.161 | Saut_0886 | -
MNXR18583_i: R09083 | 5,6-dimethylbenzimidazole + H2O + D-erythrose 4-phosphate(2-) ⇌ FMNH2 + dioxygen | intracellular | 1.14.99.40 | Saut_0152 | -
MNXR57056_i: GTP 8,9-hydrolase (phosphate-forming) | 3 H2O + GTP ⇌ 2 H(+) + 2-amino-5-formylamino-6-(1-D-ribosylamino)pyrimidin-4(3H)-one 5'-phosphate + 2 phosphate | intracellular | 3.5.4.29 | MetaCyc_GH0V_1971_MONOMER or MetaCyc_GH0V_2142_MONOMER | -